blankName (saracardoso/Metabolic_Models): Glycosphingolipid metabolism
Organism: Homo sapiens
21 reactions and 78 genes.

- glucosylceramide pool + H2O -> ceramide pool + glucose in the lysosome. MAR00787 (EC 3.2.1.45), encoded by GBA1 or SAPCD1.
- dehydroepiandrosterone sulfate + H2O -> dehydroepiandrosterone + H+ + sulfate in the cytosol. MAR00794 (EC 3.1.6.2), encoded by STS. Closed in the default model.
- H2O + SM pool -> ceramide pool + H+ + phosphocholine in the lysosome. MAR00797 (EC 3.1.4.12), encoded by SMPD3 or SMPD2 or SMPD4 or SMPD1 or ENPP7. Closed in the default model.
- globoside + H2O -> globotriaosylceramide + N-acetylgalactosamine in the lysosome. MAR00808 (EC 3.2.1.52), encoded by HEXB or HEXD or HEXA.
- globotriaosylceramide + H2O -> galactose + LacCer pool in the lysosome. MAR00804 (EC 3.2.1.52), encoded by HEXB or HEXD or HEXA.
- GM1 + H2O -> galactose + GM2 in the lysosome. MAR00832 (EC 3.2.1.23), encoded by LCT and GLB1L and GLB1 and TMPPE. Closed in the default model.
- GM2 + GM2A -> GM2A-GM2 in the lysosome. MAR00835, encoded by GM2A.
- GM2A-GM2 + H2O -> GM2A + GM3 + N-acetylgalactosamine in the lysosome. MAR00836 (EC 3.2.1.52), encoded by HEXB or HEXD or HEXA.
- GM3 + H2O -> LacCer pool + N-acetylneuraminate in the lysosome. MAR00826 (EC 3.2.1.18), encoded by NEU2 or NEU3 or NEU4 or NEU1. Closed in the default model.
- H2O + psychosine -> galactose + sphingosine in the lysosome. MAR00914 (EC 3.2.1.46), encoded by GALC. PMID 8281145.
- ceramide pool + UDP-galactose -> D-galactosyl-N-acylsphingosine + H+ + UDP in the cytosol. MAR00919 (EC 2.4.1.45), encoded by UGT8. PMID 9125199, 423891, 423891, 423891, 9125199, 9125199.
- D-galactosyl-N-acylsphingosine + UDP-galactose -> digalactosylceramide + H+ + UDP in the cytosol. MAR00924 (EC 2.4.1.-), encoded by GLT8D1 or B4GALT7 or PIGV or PIGB or POMGNT1 or B4GALT1 or UGGT2 or GALNTL5 or GALNT7 or B4GALT2 or A4GNT or B4GALT6 or PIGZ or GLT8D2 or B4GALT4 or GCNT7 or STT3A or UGGT1 or B4GALNT3 or PIGM or OGT or GBGT1 or B3GNT7 or B4GALT5 or B4GALT3 or B3GALT2 or B3GALNT2 or POGLUT1 or STT3B or B4GALNT2 or MGAT5B or B3GNT2 or B3GALT1 or FUT9 or POFUT3 or QTGAL or B3GNT4 or B3GNT5 or B3GNT8 or B3GNT3 or FUT7 or B4GALNT4 or B3GALT5 or B3GLCT or ALG1L1P or FUT4 or POFUT4 or B3GNT6 or GLT6D1 or MGAT4D or B3GNT9 or ALG1L2. PMID 7930586, 7930586, 7930586.
- ceramide pool + UDP-galactose -> D-galactosyl-N-acylsphingosine + H+ + UDP in the Golgi apparatus. MAR00920 (EC 2.4.1.45), encoded by UGT8. PMID 9125199, 423891, 423891, 423891, 9125199, 9125199. Closed in the default model.
- D-galactosyl-N-acylsphingosine + UDP-galactose -> digalactosylceramide + H+ + UDP in the Golgi apparatus. MAR00925 (EC 2.4.1.-), encoded by GLT8D1 or B4GALT7 or PIGV or PIGB or POMGNT1 or B4GALT1 or UGGT2 or GALNTL5 or GALNT7 or B4GALT2 or A4GNT or B4GALT6 or PIGZ or GLT8D2 or B4GALT4 or GCNT7 or STT3A or UGGT1 or B4GALNT3 or PIGM or OGT or GBGT1 or B3GNT7 or B4GALT5 or B4GALT3 or B3GALT2 or B3GALNT2 or POGLUT1 or STT3B or B4GALNT2 or MGAT5B or B3GNT2 or B3GALT1 or FUT9 or POFUT3 or QTGAL or B3GNT4 or B3GNT5 or B3GNT8 or B3GNT3 or FUT7 or B4GALNT4 or B3GALT5 or B3GLCT or ALG1L1P or FUT4 or POFUT4 or B3GNT6 or GLT6D1 or MGAT4D or B3GNT9 or ALG1L2. PMID 7930586, 7930586, 7930586. Closed in the default model.
- ceramide pool + UDP-galactose -> D-galactosyl-N-acylsphingosine + H+ + UDP in the endoplasmic reticulum. MAR00921 (EC 2.4.1.45), encoded by UGT8. PMID 9125199, 423891, 423891, 423891, 9125199, 9125199. Closed in the default model.
- glucosylceramide pool + UDP-galactose -> H+ + LacCer pool + UDP in the cytosol. MAR00926 (EC 2.4.1.-), encoded by GLT8D1 or B4GALT7 or PIGV or PIGB or POMGNT1 or B4GALT1 or UGGT2 or GALNTL5 or GALNT7 or B4GALT2 or A4GNT or B4GALT6 or PIGZ or GLT8D2 or B4GALT4 or GCNT7 or STT3A or UGGT1 or B4GALNT3 or PIGM or OGT or GBGT1 or B3GNT7 or B4GALT5 or B4GALT3 or B3GALT2 or B3GALNT2 or POGLUT1 or STT3B or B4GALNT2 or MGAT5B or B3GNT2 or B3GALT1 or FUT9 or POFUT3 or QTGAL or B3GNT4 or B3GNT5 or B3GNT8 or B3GNT3 or FUT7 or B4GALNT4 or B3GALT5 or B3GLCT or ALG1L1P or FUT4 or POFUT4 or B3GNT6 or GLT6D1 or MGAT4D or B3GNT9 or ALG1L2. PMID 11172001, 11172001, 11172001. Closed in the default model.
- UDP-galactose + ceramide pool -> H+ + UDP + D-galactosyl-N-acylsphingosine in the extracellular. N-Acylsphingosine Galactosyltransferase (EC 2.4.1.47), no gene assigned. PMID 423891, 9125199. Closed in the default model.
- UDP-galactose + ceramide pool -> H+ + UDP + D-galactosyl-N-acylsphingosine in the nucleus. N-Acylsphingosine Galactosyltransferase (EC 2.4.1.47), no gene assigned. PMID 423891, 9125199. Closed in the default model.
- H2O + sulfatide -> D-galactosyl-N-acylsphingosine + H+ + sulfate in the lysosome. MAR00790 (EC 3.1.6.8), encoded by ARSD or ARSA or ARSL. Closed in the default model.
- D-galactosyl-N-acylsphingosine + PAPS -> H+ + PAP + sulfatide in the lysosome. MAR00792 (EC 2.8.2.11), encoded by GAL3ST1. Closed in the default model.
- D-galactosyl-N-acylsphingosine + H2O -> ceramide pool + glucose in the lysosome. MAR00793 (EC 3.2.1.46), encoded by GALC.